A KEGG organism pathway
Organism: Saccharopolyspora erythraea (Prokaryotes > Bacteria > Actinomycetota > Saccharopolyspora)
The steps and any description are KEGG's general ones. This genome's genes are matched to them by orthology.

[Reaction sequence 1]
1) Pyruvate => (S)-2-Acetolactate. (S)-2-Acetolactate + CO2 <=> 2 Pyruvate (R00226, EC 2.2.1.6). Catalysed by acetolactate synthase I/II/III large subunit: ilvB (SACE_0604), ilvB1 (SACE_3465), ilvX (SACE_3908), ilvB1 (SACE_4565), ilvB4 (SACE_5632), ilvB (SACE_6159); acetolactate synthase I/III small subunit: ilvN (SACE_6158).
2) (S)-2-Acetolactate <=> 3-Hydroxy-3-methyl-2-oxobutanoic acid (R05071, EC 1.1.1.86). Catalysed by ketol-acid reductoisomerase: ilvC (SACE_6157).
3) 3-Hydroxy-3-methyl-2-oxobutanoic acid => (R)-2,3-Dihydroxy-3-methylbutanoate. (R)-2,3-Dihydroxy-3-methylbutanoate + NADP+ <=> 3-Hydroxy-3-methyl-2-oxobutanoic acid + NADPH + H+ (R04440, EC 1.1.1.86). Catalysed by ketol-acid reductoisomerase: ilvC.
* Alternative to steps 2-3: (S)-2-Acetolactate => (R)-2,3-Dihydroxy-3-methylbutanoate. (R)-2,3-Dihydroxy-3-methylbutanoate + NADP+ <=> (S)-2-Acetolactate + NADPH + H+ (R04439, EC 1.1.1.86). Catalysed by ketol-acid reductoisomerase: ilvC.
4) (R)-2,3-Dihydroxy-3-methylbutanoate => 3-Methyl-2-oxobutanoic acid. (R)-2,3-Dihydroxy-3-methylbutanoate <=> 3-Methyl-2-oxobutanoic acid + H2O (R04441, EC 4.2.1.9). Catalysed by dihydroxy-acid dehydratase: ilvD (SACE_1280), ilvD (SACE_6161).
5) 3-Methyl-2-oxobutanoic acid <=> L-Valine. L-Valine + 2-Oxoglutarate <=> 3-Methyl-2-oxobutanoic acid + L-Glutamate (R01214, EC 2.6.1.42). Catalysed by branched-chain amino acid aminotransferase: SACE_1646.
6) New starting compound: 2-Oxobutanoate => (S)-2-Aceto-2-hydroxybutanoate. Pyruvate + 2-Oxobutanoate <=> (S)-2-Aceto-2-hydroxybutanoate + CO2 (R08648, EC 2.2.1.6). Catalysed by acetolactate synthase I/II/III large subunit: ilvB, ilvB1, ilvX, ilvB4; acetolactate synthase I/III small subunit: ilvN.
7) (S)-2-Aceto-2-hydroxybutanoate <=> (R)-3-Hydroxy-3-methyl-2-oxopentanoate (R05069, EC 1.1.1.86). Catalysed by ketol-acid reductoisomerase: ilvC.
8) (R)-3-Hydroxy-3-methyl-2-oxopentanoate => (R)-2,3-Dihydroxy-3-methylpentanoate. (R)-2,3-Dihydroxy-3-methylpentanoate + NADP+ <=> (R)-3-Hydroxy-3-methyl-2-oxopentanoate + NADPH + H+ (R05068, EC 1.1.1.86). Catalysed by ketol-acid reductoisomerase: ilvC.
9) (R)-2,3-Dihydroxy-3-methylpentanoate => (S)-3-Methyl-2-oxopentanoic acid. (R)-2,3-Dihydroxy-3-methylpentanoate <=> (S)-3-Methyl-2-oxopentanoic acid + H2O (R05070, EC 4.2.1.9). Catalysed by dihydroxy-acid dehydratase: ilvD.
10) (S)-3-Methyl-2-oxopentanoic acid <=> L-Isoleucine. L-Isoleucine + 2-Oxoglutarate <=> (S)-3-Methyl-2-oxopentanoic acid + L-Glutamate (R02199, EC 2.6.1.42). Catalysed by branched-chain amino acid aminotransferase: SACE_1646.

[Reaction sequence 2]
1) Oxaloacetate + Acetyl-CoA => Citrate. Citrate + CoA <=> Acetyl-CoA + H2O + Oxaloacetate (R00351, EC 2.3.3.1). Catalysed by citrate synthase: citA (SACE_0633), gltA-2 (SACE_0649).
2) Citrate => Isocitrate. Citrate <=> cis-Aconitate + H2O (R01325, EC 4.2.1.3). Catalysed by aconitate hydratase: acnA1 (SACE_3754), acn (SACE_3811), acnA (SACE_4339). Then: Isocitrate <=> cis-Aconitate + H2O (R01900, EC 4.2.1.3). Catalysed by aconitate hydratase: acnA1, acn, acnA. Alternatively: Citrate <=> Isocitrate (R01324, EC 4.2.1.3). Catalysed by aconitate hydratase: acnA1, acn, acnA.
3) Isocitrate => 2-Oxoglutarate. Isocitrate + NADP+ <=> Oxalosuccinate + NADPH + H+ (R01899, EC 1.1.1.42). Catalysed by isocitrate dehydrogenase: icd-2 (SACE_6636). Then: Oxalosuccinate <=> 2-Oxoglutarate + CO2 (R00268, EC 1.1.1.42). Catalysed by isocitrate dehydrogenase: icd-2. Alternatively: Isocitrate + NADP+ <=> 2-Oxoglutarate + CO2 + NADPH + H+ (R00267, EC 1.1.1.42). Catalysed by isocitrate dehydrogenase: icd-2.

[Reaction sequence 3]
1) L-Glutamate => N-Acetyl-L-glutamate. Acetyl-CoA + L-Glutamate <=> CoA + N-Acetyl-L-glutamate (R00259, EC 2.3.1.1). Catalysed by amino-acid N-acetyltransferase: SACE_5883, SACE_5884; glutamate N-acetyltransferase / amino-acid N-acetyltransferase: argJ (SACE_5261); N-acetylglutamate synthase: SACE_2044.
2) N-Acetyl-L-glutamate => N-Acetyl-L-glutamate 5-phosphate. ATP + N-Acetyl-L-glutamate <=> ADP + N-Acetyl-L-glutamate 5-phosphate (R02649, EC 2.7.2.8). Catalysed by acetylglutamate kinase: argB (SACE_5260).
3) N-Acetyl-L-glutamate 5-phosphate => N-Acetyl-L-glutamate 5-semialdehyde. N-Acetyl-L-glutamate 5-semialdehyde + Orthophosphate + NADP+ <=> N-Acetyl-L-glutamate 5-phosphate + NADPH + H+ (R03443, EC 1.2.1.38). Catalysed by N-acetyl-gamma-glutamyl-phosphate reductase: SACE_5263.
4) N-Acetyl-L-glutamate 5-semialdehyde => N-Acetylornithine. N-Acetylornithine + 2-Oxoglutarate <=> N-Acetyl-L-glutamate 5-semialdehyde + L-Glutamate (R02283, EC 2.6.1.11). Catalysed by acetylornithine/N-succinyldiaminopimelate aminotransferase: argD (SACE_5259).
5) N-Acetylornithine => L-Ornithine. N-Acetylornithine + H2O <=> Acetate + L-Ornithine (R00669, EC 3.5.1.16). Catalysed by acetylornithine deacetylase: SACE_6656. Alternatively: N-Acetylornithine + L-Glutamate <=> L-Ornithine + N-Acetyl-L-glutamate (R02282, EC 2.3.1.35). Catalysed by glutamate N-acetyltransferase / amino-acid N-acetyltransferase: argJ.

[Reaction sequence 4]
1) 3-Methyl-2-oxobutanoic acid + Acetyl-CoA => alpha-Isopropylmalate. alpha-Isopropylmalate + CoA <=> Acetyl-CoA + 3-Methyl-2-oxobutanoic acid + H2O (R01213, EC 2.3.3.13). Catalysed by 2-isopropylmalate synthase: leuA (SACE_0274), leuA2 (SACE_5707), leuA2 (SACE_6151).
2) alpha-Isopropylmalate => (2R,3S)-3-Isopropylmalate. alpha-Isopropylmalate <=> 2-Isopropylmaleate + H2O (R03968, EC 4.2.1.33). Catalysed by 3-isopropylmalate/(R)-2-methylmalate dehydratase large subunit: leuC (SACE_6144); 3-isopropylmalate/(R)-2-methylmalate dehydratase small subunit: leuD (SACE_6143). Then: (2R,3S)-3-Isopropylmalate <=> 2-Isopropylmaleate + H2O (R04001, EC 4.2.1.33). Catalysed by 3-isopropylmalate/(R)-2-methylmalate dehydratase large subunit: leuC; 3-isopropylmalate/(R)-2-methylmalate dehydratase small subunit: leuD.
3) (2R,3S)-3-Isopropylmalate => 4-Methyl-2-oxopentanoate. (2R,3S)-3-Isopropylmalate + NAD+ <=> (2S)-2-Isopropyl-3-oxosuccinate + NADH + H+ (R04426, EC 1.1.1.85). Catalysed by 3-isopropylmalate dehydrogenase: leuB (SACE_3196), leuB (SACE_6154). Then: 4-Methyl-2-oxopentanoate + CO2 <=> (2S)-2-Isopropyl-3-oxosuccinate (R01652). Non-enzymatic.

[Reaction sequence 5]
1) L-Aspartate => 4-Phospho-L-aspartate. ATP + L-Aspartate <=> ADP + 4-Phospho-L-aspartate (R00480, EC 2.7.2.4). Catalysed by aspartate kinase: lysC (SACE_0282).
2) 4-Phospho-L-aspartate => L-Aspartate 4-semialdehyde. L-Aspartate 4-semialdehyde + Orthophosphate + NADP+ <=> 4-Phospho-L-aspartate + NADPH + H+ (R02291, EC 1.2.1.11). Catalysed by aspartate-semialdehyde dehydrogenase: SACE_0283.
3) L-Aspartate 4-semialdehyde => L-2,4-Diaminobutanoate. L-Glutamate + L-Aspartate 4-semialdehyde <=> 2-Oxoglutarate + L-2,4-Diaminobutanoate (R06977, EC 2.6.1.76). Catalysed by diaminobutyrate-2-oxoglutarate transaminase: ectB (SACE_0484).
4) L-2,4-Diaminobutanoate => N(gamma)-Acetyldiaminobutyrate. L-2,4-Diaminobutanoate + Acetyl-CoA <=> N(gamma)-Acetyldiaminobutyrate + CoA (R06978, EC 2.3.1.178). Catalysed by L-2,4-diaminobutyric acid acetyltransferase: ectA (SACE_0483).
5) N(gamma)-Acetyldiaminobutyrate => Ectoine. N(gamma)-Acetyldiaminobutyrate <=> H2O + Ectoine (R06979, EC 4.2.1.108). Catalysed by L-ectoine synthase: ectC (SACE_0485).

[Reaction sequence 6 (genes listed for only part of it)]
1) Pyruvate => (R)-2-Methylmalate. Reaction R07399. No gene is listed for this step.
2) (R)-2-Methylmalate => 2-Methylmaleate. (R)-2-Methylmalate <=> 2-Methylmaleate + H2O (R03896, EC 4.2.1.35). Catalysed by 3-isopropylmalate/(R)-2-methylmalate dehydratase large subunit: leuC; 3-isopropylmalate/(R)-2-methylmalate dehydratase small subunit: leuD.
3) 2-Methylmaleate => D-erythro-3-Methylmalate. 2-Methylmaleate + H2O <=> D-erythro-3-Methylmalate (R03898, EC 4.2.1.35). Catalysed by 3-isopropylmalate/(R)-2-methylmalate dehydratase large subunit: leuC; 3-isopropylmalate/(R)-2-methylmalate dehydratase small subunit: leuD.
4) D-erythro-3-Methylmalate => 2-Oxobutanoate. 2-Oxobutanoate + CO2 + NADH + H+ <=> D-erythro-3-Methylmalate + NAD+ (R00994, EC 1.1.1.85). Catalysed by 3-isopropylmalate dehydrogenase: leuB.

[Further reactions]
* Links 2-Oxoglutarate + L-Phenylalanine and L-Glutamate + Phenylpyruvate. L-Phenylalanine + 2-Oxoglutarate <=> Phenylpyruvate + L-Glutamate (R00694, EC 2.6.1.1). Catalysed by aspartate aminotransferase: aspC (SACE_6874).
* Links 2-Oxoglutarate + L-Tyrosine and L-Glutamate + 3-(4-Hydroxyphenyl)pyruvate. L-Tyrosine + 2-Oxoglutarate <=> 3-(4-Hydroxyphenyl)pyruvate + L-Glutamate (R00734, EC 2.6.1.1). Catalysed by aspartate aminotransferase: aspC.
* 2-Oxoglutarate => Succinyl-CoA. 2 Reduced ferredoxin + Succinyl-CoA + CO2 + 2 H+ <=> 2 Oxidized ferredoxin + 2-Oxoglutarate + CoA (R01197, EC 1.2.7.11, 1.2.7.3). Catalysed by 2-oxoglutarate/2-oxoacid ferredoxin oxidoreductase subunit alpha: korA (SACE_3927); 2-oxoglutarate/2-oxoacid ferredoxin oxidoreductase subunit beta: SACE_3926.
* 2-Oxoglutarate => Succinyl-CoA. 2-Oxoglutarate + CoA + NAD+ <=> Succinyl-CoA + CO2 + NADH + H+ (R08549, EC 1.2.1.105). Catalysed by dihydrolipoyl dehydrogenase: dldH2 (SACE_1639), pdhD (SACE_5677); multifunctional 2-oxoglutarate metabolism enzyme: sucA (SACE_6385).
* 2-Oxoadipate => Glutaryl-CoA. 2-Oxoadipate + CoA + NAD+ <=> Glutaryl-CoA + CO2 + NADH + H+ (R01933, EC 1.2.1.-). Catalysed by dihydrolipoyl dehydrogenase: dldH2, pdhD.
* 2-Oxoadipate <=> L-2-Aminoadipate. L-2-Aminoadipate + 2-Oxoglutarate <=> 2-Oxoadipate + L-Glutamate (R01939, EC 2.6.1.39). Catalysed by 2-aminoadipate transaminase: avtA (SACE_7388).
* Pyruvate => Acetyl-CoA. Pyruvate + CoA + NAD+ <=> Acetyl-CoA + CO2 + NADH + H+ (R00209, EC 1.2.1.104). Catalysed by pyruvate dehydrogenase E1 component subunit alpha: phdB (SACE_2407), SACE_5676; pyruvate dehydrogenase E1 component subunit beta: phdB (SACE_2406), SACE_5675; pyruvate dehydrogenase E1 component: aceE (SACE_1532); dihydrolipoyl dehydrogenase: dldH2, pdhD; pyruvate dehydrogenase E2 component (dihydrolipoyllysine-residue acetyltransferase): sucB (SACE_1638), SACE_2405, acoC (SACE_4756), SACE_5674.
* Pyruvate => Acetyl-CoA. 2 Reduced ferredoxin + Acetyl-CoA + CO2 + 2 H+ <=> 2 Oxidized ferredoxin + Pyruvate + CoA (R01196, EC 1.2.7.11). Catalysed by 2-oxoglutarate/2-oxoacid ferredoxin oxidoreductase subunit alpha: korA; 2-oxoglutarate/2-oxoacid ferredoxin oxidoreductase subunit beta: SACE_3926.
* 3-Methyl-2-oxobutanoic acid => 2-Methylpropanoyl-CoA. 3-Methyl-2-oxobutanoic acid + CoA + NAD+ <=> 2-Methylpropanoyl-CoA + CO2 + NADH + H+ (R01210, EC 1.2.1.25). Catalysed by 2-oxoisovalerate dehydrogenase E1 component subunit alpha: pdhA2 (SACE_3952), bkdA (SACE_5542), SACE_7294; 2-oxoisovalerate dehydrogenase E1 component subunit beta: pdhB1 (SACE_3953), pdhB1 (SACE_5543), pdhB2 (SACE_7295); dihydrolipoyl dehydrogenase: dldH2, pdhD; 2-oxoisovalerate dehydrogenase E2 component (dihydrolipoyl transacylase): bkdC2 (SACE_3954), bkdC2 (SACE_5544), bkdC1 (SACE_7296); 2-oxoisovalerate dehydrogenase E1 component: SACE_3884.
* 2-Oxobutanoate <=> (S)-2-Aminobutanoate. (S)-2-Aminobutanoate + 2-Oxoglutarate <=> 2-Oxobutanoate + L-Glutamate (R10991, EC 2.6.1.42). Catalysed by branched-chain amino acid aminotransferase: SACE_1646.
* (S)-3-Methyl-2-oxopentanoic acid => (S)-2-Methylbutanoyl-CoA. (S)-3-Methyl-2-oxopentanoic acid + CoA + NAD+ <=> (S)-2-Methylbutanoyl-CoA + CO2 + NADH + H+ (R03171, EC 1.2.1.25). Catalysed by 2-oxoisovalerate dehydrogenase E1 component subunit alpha: pdhA2, bkdA, SACE_7294; 2-oxoisovalerate dehydrogenase E1 component subunit beta: pdhB1, pdhB2; dihydrolipoyl dehydrogenase: dldH2, pdhD; 2-oxoisovalerate dehydrogenase E2 component (dihydrolipoyl transacylase): bkdC2, bkdC1; 2-oxoisovalerate dehydrogenase E1 component: SACE_3884.
* Oxaloacetate <=> L-Aspartate. L-Aspartate + 2-Oxoglutarate <=> Oxaloacetate + L-Glutamate (R00355, EC 2.6.1.1). Catalysed by aspartate aminotransferase: aspC.
* alpha-Isopropylmalate => (2R,3S)-3-Isopropylmalate. (2R,3S)-3-Isopropylmalate <=> alpha-Isopropylmalate (R10170, EC 4.2.1.33). Catalysed by 3-isopropylmalate/(R)-2-methylmalate dehydratase large subunit: leuC; 3-isopropylmalate/(R)-2-methylmalate dehydratase small subunit: leuD.
* (2R,3S)-3-Isopropylmalate => 4-Methyl-2-oxopentanoate. (2R,3S)-3-Isopropylmalate + NAD+ <=> 4-Methyl-2-oxopentanoate + CO2 + NADH + H+ (R10052, EC 1.1.1.85). Catalysed by 3-isopropylmalate dehydrogenase: leuB.
* 4-Methyl-2-oxopentanoate <=> L-Leucine. L-Leucine + 2-Oxoglutarate <=> 4-Methyl-2-oxopentanoate + L-Glutamate (R01090, EC 2.6.1.42). Catalysed by branched-chain amino acid aminotransferase: SACE_1646.
* 4-Methyl-2-oxopentanoate => 3-Methylbutanoyl-CoA. 4-Methyl-2-oxopentanoate + CoA + NAD+ <=> 3-Methylbutanoyl-CoA + CO2 + NADH + H+ (R01651, EC 1.2.1.25). Catalysed by 2-oxoisovalerate dehydrogenase E1 component subunit alpha: pdhA2, bkdA, SACE_7294; 2-oxoisovalerate dehydrogenase E1 component subunit beta: pdhB1, pdhB2; dihydrolipoyl dehydrogenase: dldH2, pdhD; 2-oxoisovalerate dehydrogenase E2 component (dihydrolipoyl transacylase): bkdC2, bkdC1; 2-oxoisovalerate dehydrogenase E1 component: SACE_3884.
* L-Alanine <=> Pyruvate. L-Alanine + Glyoxylate <=> Pyruvate + Glycine (R00369, EC 2.6.1.44, 2.6.1.-). Catalysed by alanine-glyoxylate transaminase / serine-glyoxylate transaminase / serine-pyruvate transaminase: SACE_3639; 2-aminoadipate transaminase: avtA.
* 2-(2'-Methylthio)ethylmalic acid <=> 3-(2'-Methylthio)ethylmalic acid (R08620, EC 4.2.1.170). Catalysed by 3-isopropylmalate/(R)-2-methylmalate dehydratase large subunit: leuC.
* Links 2-Oxo-5-methylthiopentanoic acid and Homomethionine. 2-Oxo-5-methylthiopentanoic acid + L-Amino acid <=> Homomethionine + 2-Oxo acid (R08622, EC 2.6.1.-). Catalysed by branched-chain amino acid aminotransferase: SACE_1646.
* 2-(3'-Methylthio)propylmalic acid <=> 3-(3'-Methylthio)propylmalic acid (R08624, EC 4.2.1.170). Catalysed by 3-isopropylmalate/(R)-2-methylmalate dehydratase large subunit: leuC.
* Links 2-Oxo-6-methylthiohexanoic acid and Dihomomethionine. 2-Oxo-6-methylthiohexanoic acid + L-Amino acid <=> Dihomomethionine + 2-Oxo acid (R08626, EC 2.6.1.-). Catalysed by branched-chain amino acid aminotransferase: SACE_1646.
* 2-(4'-Methylthio)butylmalic acid <=> 3-(4'-Methylthio)butylmalic acid (R08628, EC 4.2.1.170). Catalysed by 3-isopropylmalate/(R)-2-methylmalate dehydratase large subunit: leuC.
* 2-(5'-Methylthio)pentylmalic acid <=> 3-(5'-Methylthio)pentylmalic acid (R08634, EC 4.2.1.170). Catalysed by 3-isopropylmalate/(R)-2-methylmalate dehydratase large subunit: leuC.
* 2-(6'-Methylthio)hexylmalic acid <=> 3-(6'-Methylthio)hexylmalic acid (R08641, EC 4.2.1.170). Catalysed by 3-isopropylmalate/(R)-2-methylmalate dehydratase large subunit: leuC.
* 2-(7'-Methylthio)heptylmalic acid <=> 3-(7'-Methylthio)heptylmalic acid (R08645, EC 4.2.1.170). Catalysed by 3-isopropylmalate/(R)-2-methylmalate dehydratase large subunit: leuC.

Name of this pathway: 2-Oxocarboxylic acid metabolism - Saccharopolyspora erythraea
KEGG pathway sen01210
Class: Pathway map

[Modules complete in this genome]
* Valine/isoleucine biosynthesis, pyruvate => valine / 2-oxobutanoate => isoleucine (M00019)
* Ornithine biosynthesis, glutamate => ornithine (M00028)
* Ectoine biosynthesis, aspartate => ectoine (M00033)
* Citrate cycle, first carbon oxidation, oxaloacetate => 2-oxoglutarate (M00010)
* Citrate cycle, second carbon oxidation, 2-oxoglutarate => oxaloacetate (M00011)
* Leucine biosynthesis, 2-oxoisovalerate => 2-oxoisocaproate (M00432)
* Pyruvate oxidation, pyruvate => acetyl-CoA (M00307)
